D-Arginine and D-ornithine metabolism in an organism or community that the file does not name
Subsystem of 1496.5988.PATRIC.KEGGprot.bhi (csbl/cdifficile_diet_interactions), a genome-scale metabolic model of an organism or community that the file does not name. It holds 4 reactions and 4 genes.
The model file names no subsystems; reactions are grouped by the subsystem or pathway that their identifiers have in BiGG, VMH, KEGG or MetaCyc, so a group may be only a fragment of its pathway.
Identifiers like cdf:CD630_04480 are KEGG genes, often of other species, which seem to stand in for this genome's matching genes.

1. Ornithine Racemase (rxn00472_c), EC 5.1.1.10, 5.1.1.12, 5.1.1.9
   Ornithine <-> D-Ornithine  (cytosol)
   Genes: cdf:CD630_04480

2. D-Ornithine 4,5-aminomutase (rxn01780_c), EC 5.4.3.5
   D-Ornithine <-> 2,4-Diaminopentanoate  (cytosol)
   Genes: cdf:CD630_04460 or cdf:CD630_04450

3. D-Threo-2,4-Diaminopentanoate:Nadp+ Oxidoreductase(Deaminating) (rxn02931_c), EC 1.4.1.12
   H2O + NADP + 2,4-Diaminopentanoate <-> 2-Amino-4-oxopentanoate + NADPH + NH3 + H+  (cytosol)
   Genes: cdf:CD630_04420

4. D-threo-2,4-diaminopentanoate:NAD+ oxidoreductase (deaminating) (rxn02930_c), EC 1.4.1.12
   H2O + NAD + 2,4-Diaminopentanoate <-> NADH + NH3 + H+ + 2-Amino-4-oxopentanoate  (cytosol)
   Genes: cdf:CD630_04420

Genes: cdf:CD630_04460, cdf:CD630_04450, cdf:CD630_04420, cdf:CD630_04480